YL31 (AGStecher/OMM12-Resource): butanol and isobutanol biosynthesis (engineered)
Organism: Flavonifractor plautii
22 reactions and 12 genes.

- H+ + Pyruvate + TPP -> CO2 + 2-Hydroxyethyl-ThPP in the cytosol. pyruvate:thiamin diphosphate acetaldehydetransferase (decarboxylating) (EC 2.2.1.6, 4.1.3.18), encoded by (QQR05074_1 or QQR06422_1) and QQR05174_1 and (QQR06423_1 or QQR07784_1). KEGG R00014; MetaNetX MNXR102428.
- NAD + Ethanol <-> H+ + NADH + Acetaldehyde in the cytosol. Ethanol:NAD+ oxidoreductase (EC 1.1.1.1), encoded by QQR05136_1. KEGG R00754; MetaNetX MNXR95725.
- NAD + D-erythro-3-Methylmalate -> CO2 + NADH + 2-Oxobutyrate in the cytosol. (2R,3S)-3-methylmalate:NAD+ oxidoreductase (EC 1.1.1.85), encoded by QQR05960_1 or QQR07499_1. KEGG R00994; MetaNetX MNXR106779.
- NAD + Glycerol <-> H+ + NADH + D-Glyceraldehyde in the cytosol. Glycerol:NAD+ oxidoreductase (EC 1.1.1.1), encoded by QQR04639_1 or QQR05136_1. KEGG R01036; MetaNetX MNXR95709.
- NAD + Retinol <-> H+ + NADH + Retinal in the cytosol. Retinol:NAD+ oxidoreductase (EC 1.1.1.1), encoded by QQR05136_1. KEGG R02124; MetaNetX MNXR103439.
- H+ + NADH + Propanal <-> NAD + Optal in the cytosol. Propane-1,3-diol:NAD+ 1-oxidoreductase (EC 1.1.1.1), encoded by QQR05136_1 or QQR05699_1 or QQR06540_1 or QQR06779_1. KEGG R02377; MetaNetX MNXR95727.
- NAD + 2-phenylethanol <-> H+ + NADH + alpha-Tolualdehyde in the cytosol. Phenylethylalcohol:NAD+ oxidoreductase (EC 1.1.1.1), encoded by QQR05136_1. KEGG R02611; MetaNetX MNXR95722.
- H+ + 3MOP -> CO2 + 2-Methylbutanal in the cytosol. (3S)-3-Methyl-2-oxopentanoate carboxy-lyase (EC 4.1.1.72), no gene assigned. KEGG R03894; MetaNetX MNXR94925.
- NAD + Tyrosol <-> H+ + NADH + 4-Hydroxyphenylacetaldehyde in the cytosol. 4-Hydroxyphenylethanol:NAD+ oxidoreductase (EC 1.1.1.1), encoded by QQR05136_1. KEGG R04304; MetaNetX MNXR108795.
- NAD + 3-Isopropylmalate <-> H+ + NADH + 2-isopropyl-3-oxosuccinate in the cytosol. 3-Isopropylmalate:NAD+ oxidoreductase (EC 1.1.1.85), encoded by QQR05960_1 or QQR07499_1. KEGG R04426; MetaNetX MNXR100878.
- NAD + 5beta-Cholestane-3alpha,7alpha,26-triol <-> H+ + NADH + 3alpha,7alpha-Dihydroxy-5beta-cholestan-26-al in the cytosol. rxn03282 (EC 1.1.1.1), encoded by QQR05136_1. KEGG R04805; MetaNetX MNXR109129.
- NAD + 3,4-Dihydroxyphenylethyleneglycol <-> H+ + NADH + 3,4-Dihydroxymandelaldehyde in the cytosol. 3,4-Dihydroxyphenylethyleneglycol:NAD+ oxidoreductase (EC 1.1.1.1), encoded by QQR05136_1. KEGG R04880; MetaNetX MNXR94833.
- NAD + Isoamyl alcohol <-> H+ + NADH + 3-Methylbutanal in the cytosol. 3-Methylbutanol:NAD(P) oxidoreductase (EC 1.1.1.1), encoded by QQR05136_1. MetaNetX MNXR95720.
- NAD + 1-Naphthalenemethanol <-> H+ + NADH + 1-Naphthaldehyde in the cytosol. 1-hydroxymethylnaphthalene:NAD+ oxidoreductase (EC 1.1.1.1), encoded by QQR05136_1. KEGG R06917; MetaNetX MNXR110642.
- NAD + (2-Naphthyl)methanol <-> H+ + NADH + 2-Naphthaldehyde in the cytosol. (2-naphthyl)methanol:NAD+ oxidoreductase (EC 1.1.1.1), encoded by QQR05136_1. KEGG R06927; MetaNetX MNXR110652.
- H+ + NADH + Chloral hydrate -> H2O + NAD + Trichloroethanol in the cytosol. Trichloroethanol:NAD+ oxidoreductase (EC 1.1.1.1), encoded by QQR05136_1. KEGG R07105; MetaNetX MNXR110813.
- NAD + 3-Isopropylmalate -> CO2 + NADH + 4MOP in the cytosol. 3-isopropylmalate dehydrogenase (EC 1.1.1.85), encoded by QQR05960_1 or QQR07499_1. KEGG R10052; MetaNetX MNXR113436.
- H+ + NADH + Aldophosphamide <-> NAD + Alcophosphamide in the cytosol. alcophosphamide:NAD+ oxidoreductase (EC 1.1.1.1), encoded by QQR05136_1. KEGG R08281; MetaNetX MNXR111836.
- NAD + 2-Phenyl-1,3-propanediol monocarbamate <-> H+ + NADH + 3-Carbamoyl-2-phenylpropionaldehyde in the cytosol. 2-phenyl-1,3-propanediol monocarbamate:NAD+ oxidoreductase (EC 1.1.1.1), encoded by QQR05136_1. KEGG R08306; MetaNetX MNXR111858.
- NAD + 4-Hydroxy-5-phenyltetrahydro-1,3-oxazin-2-one <-> H+ + NADH + 5-Phenyl-1,3-oxazinane-2,4-dione in the cytosol. 4-hydroxy-5-phenyltetrahydro-1,3-oxazin-2-one:NAD+ oxidoreductase (EC 1.1.1.1), encoded by QQR05136_1. KEGG R08310; MetaNetX MNXR111862.
- NAD + trans-3-Chloro-2-propene-1-ol <-> H+ + NADH + 3-Chloroallyl aldehyde in the cytosol. trans-3-Chloro-2-propene-1-ol:NAD+ oxidoreductase (EC 1.1.1.1), encoded by QQR05136_1. KEGG R05233; MetaNetX MNXR109409.
- NAD + cis-3-Chloro-2-propene-1-ol <-> H+ + NADH + cis-3-Chloroallyl aldehyde in the cytosol. cis-3-Chloro-2-propene-1-ol:NAD+ oxidoreductase (EC 1.1.1.1), encoded by QQR05136_1. KEGG R05234; MetaNetX MNXR109410.